Cardiolipin Biosynthesis CL(8:0/8:0/i-17:0/a-21:0) (SMP0346857)

Organism: Homo sapiens
Category: Metabolite Pathway / Metabolic

Summary
Cardiolipin (CL) is an important component of the inner mitochondrial membrane where it constitutes about 20% of the total lipid composition. It is essential for the optimal function of numerous enzymes that are involved in mitochondrial energy metabolism (Wikipedia). Cardiolipin biosynthesis occurs mainly in the mitochondria, but there also exists an alternative synthesis route for CDP-diacylglycerol that takes place in the endoplasmic reticulum. This second route may supplement this pathway. All membrane-localized enzymes are coloured dark green in the image. First, dihydroxyacetone phosphate (or glycerone phosphate) from glycolysis is used by the cytosolic enzyme glycerol-3-phosphate dehydrogenase [NAD(+)] to synthesize sn-glycerol 3-phosphate. Second, the mitochondrial outer membrane enzyme glycerol-3-phosphate acyltransferase esterifies an acyl-group to the sn-1 position of sn-glycerol 3-phosphate to form 1-acyl-sn-glycerol 3-phosphate (lysophosphatidic acid or LPA). Third, the enzyme 1-acyl-sn-glycerol-3-phosphate acyltransferase converts LPA into phosphatidic acid (PA or 1,2-diacyl-sn-glycerol 3-phosphate) by esterifying an acyl-group to the sn-2 position of the glycerol backbone. PA is then transferred to the inner mitochondrial membrane to continue cardiolipin synthesis. Fourth, magnesium-dependent phosphatidate cytidylyltransferase catalyzes the conversion of PA into CDP-diacylglycerol. Fifth, CDP-diacylglycerol--glycerol-3-phosphate 3-phosphatidyltransferase synthesizes phosphatidylglycerophosphate (PGP). Sixth, phosphatidylglycerophosphatase and protein-tyrosine phosphatase dephosphorylates PGP to form phosphatidylglycerol (PG). Last, cardiolipin synthase catalyzes the synthesis of cardiolipin by transferring a phosphatidyl group from a second CDP-diacylglycerol to PG. It requires a divalent metal cation cofactor.

Reactions among these elements
1. Dihydroxyacetone phosphate + NADH => Glycerol 3-phosphate + NAD; catalyst: Glycerol-3-phosphate dehydrogenase [NAD(+)], cytoplasmic (GPD1)
2. Octanoyl-CoA + Glycerol 3-phosphate => Coenzyme A + LysoPA(8:0/0:0); catalyst: Glycerol-3-phosphate acyltransferase (GPAM)
3. LysoPA(8:0/0:0) + Octanoyl-CoA => Coenzyme A + PA(8:0/8:0); catalyst: 1-Acyl-sn-glycerol-3-phosphate acyltransferase epsilon

Proteins
Glycerol-3-phosphate dehydrogenase [NAD(+)], cytoplasmic (GPD1, P21695); 1-Acyl-sn-glycerol-3-phosphate acyltransferase epsilon (AGPAT5, Q9NUQ2); Phosphatidate cytidylyltransferase 2 (CDS2, O95674); CDP-diacylglycerol--glycerol-3-phosphate 3-phosphatidyltransferase, mitochondrial (PGS1, Q32NB8); Phosphatidylglycerophosphatase and protein-tyrosine phosphatase 1 (PTPMT1, Q8WUK0); Cardiolipin synthase (CRLS1, Q9UJA2); Glycerol-3-phosphate acyltransferase

Genes in the diagram
GPAM

Metabolites
CDP-DG(i-17:0/a-21:0); Coenzyme A; Cytidine monophosphate; Cytidine triphosphate; Dihydroxyacetone phosphate; Glycerol 3-phosphate; Hydrogen Ion; LysoPA(8:0/0:0); NAD; NADH; Octanoyl-CoA; PA(8:0/8:0); PG(16:0/16:0); Phosphate; Pyrophosphate; Water

References
PMID 16678169, PMID 21173190, PMID 22409430, PMID 18238778, PMID 16460752, PMID 24549054, PMID 7772607, PMID 14702039, PMID 17974005